EMBL GEMs Stenotrophomonas maltophilia K279a: Glycine, serine, alanine, and threonine metabolism
Organism: Stenotrophomonas maltophilia K279a
3 reactions and 2 genes.
The model file names no subsystems; reactions are grouped by the subsystem or pathway that their identifiers have in BiGG, VMH, KEGG or MetaCyc, so a group may be only a fragment of its pathway.

1. Glycine C acetyltransferase  irreversible (GLYATi), EC 2.3.1.37
   L-2-Amino-3-oxobutanoate + CoA => Acetyl-CoA + Glycine  (cytosol)
   Genes: WP_012479249.1

2. L-allo-Threonine Aldolase (THRA2i), EC 4.1.2.5
   L-Allo-threonine => Acetaldehyde + Glycine  (cytosol)
   Genes: WP_005408051.1

3. Threonine aldolase (THRAi), EC 4.1.2.5
   L-Threonine => Acetaldehyde + Glycine  (cytosol)
   Genes: WP_005408051.1

Genes: WP_012479249.1, WP_005408051.1